bin_151 (msysbio/microbetag): Cellulose Metabolism
Organism: an organism or community that the file does not name
3 reactions.
The model file names no subsystems; reactions are grouped by the subsystem or pathway that their identifiers have in BiGG, VMH, KEGG or MetaCyc, so a group may be only a fragment of its pathway.

1. Celluase
   Cellulose (n=4 repeating units) + H2O => 2 Cellobiose  (cytosol)

2. Cellobiose phosphorylase, EC 2.4.1.20
   Cellobiose + Phosphate <=> D-Glucose 1-phosphate + D-Glucose  (cytosol)

3. Celluase
   Cellulose (n=6 repeating units) + 2 H2O => 3 Cellobiose  (cytosol)